1249654.3 (emmamglass/Bacterial_Pathogens_GENRE_Database): Inositol phosphate metabolism
Organism: Ehrlichia chaffeensis str. Osceola
3 reactions and 1 gene.
The model file names no subsystems; reactions are grouped by the subsystem or pathway that their identifiers have in BiGG, VMH, KEGG or MetaCyc, so a group may be only a fragment of its pathway.
Identifiers like echa:ECHHL_0686 are KEGG genes, often of other species, which seem to stand in for this genome's matching genes.

1. 1D-myo-Inositol 1-phosphate phosphohydrolase, EC 3.1.3.25
   Inositol 1-phosphate + H2O -> L-Inositol + Phosphate  (cytosol)
   Genes: echa:ECHHL_0686

2. CDPdiacylglycerol:myo-inositol 3-phosphatidyltransferase, EC 2.7.8.11
   L-Inositol + CDP-diacylglycerol <-> 1-Phosphatidyl-myo-inositol + CMP + H+  (cytosol)

3. 1D-myo-Inositol 4-phosphate phosphohydrolase, EC 3.1.3.25
   Inositol 4-phosphate + H2O -> Phosphate + L-Inositol  (cytosol)
   Genes: echa:ECHHL_0686